S4_minglc_871_04-11-2021 (andreas-wagner-uzh/community-assembly-2022): Methane metabolism
Organism: an organism or community that the file does not name
3 reactions.
The model file names no subsystems; reactions are grouped by the subsystem or pathway that their identifiers have in BiGG, VMH, KEGG or MetaCyc, so a group may be only a fragment of its pathway.

- O2 + meoh => H2O2 + Formaldehyde in the cytosol. Methanol:oxygen oxidereductase, no gene assigned.
- NADP + 5,10-Methylenetetrahydromethanopterin => NADPH + 5,10-Methenyltetrahydromethanopterin in the cytosol. rxn07848, no gene assigned.
- H2O + (2R)-Phosphosulfolactate <=> Phosphate + (2R)-3-Sulfolactate in the cytosol. (R)-2-phospho-3-sulfolactate phosphohydrolase, no gene assigned.